Biosynthesis of nucleotide sugars - Trachypithecus francoisi (Francois's langur)
KEGG pathway tfn01250
Organism: Trachypithecus francoisi (Francois's langur) (Eukaryotes > Animals > Mammals > Primates)
The steps and any description are KEGG's general ones. This genome's genes are matched to them by orthology.
Class: Pathway map

CMP-Neu5Ac/Neu5Gc biosynthesis, animals, UDP-GlcNAc => CMP-Neu5Ac => CMP-Neu5Gc (module M00955, complete in this genome)
(1) UDP-N-acetyl-alpha-D-glucosamine => N-Acetyl-D-mannosamine. UDP-N-acetyl-alpha-D-glucosamine + H2O <=> N-Acetyl-D-mannosamine + UDP (R00414, EC 3.2.1.183). Catalysed by bifunctional UDP-N-acetylglucosamine 2-epimerase / N-acetylmannosamine kinase: GNE (117098986).
(2) N-Acetyl-D-mannosamine => N-Acetyl-D-mannosamine 6-phosphate. ATP + N-Acetyl-D-mannosamine <=> ADP + N-Acetyl-D-mannosamine 6-phosphate (R02705, EC 2.7.1.60). Catalysed by bifunctional UDP-N-acetylglucosamine 2-epimerase / N-acetylmannosamine kinase: GNE.
(3) N-Acetyl-D-mannosamine 6-phosphate => N-Acetylneuraminate 9-phosphate. N-Acetylneuraminate 9-phosphate + Orthophosphate <=> N-Acetyl-D-mannosamine 6-phosphate + Phosphoenolpyruvate + H2O (R04435, EC 2.5.1.56, 2.5.1.57). Catalysed by sialic acid synthase: NANS (117098940).
(4) N-Acetylneuraminate 9-phosphate => N-Acetylneuraminate. N-Acetylneuraminate 9-phosphate + H2O <=> N-Acetylneuraminate + Orthophosphate (R01805, EC 3.1.3.29). Catalysed by N-acylneuraminate-9-phosphatase: NANP (117068354).
(5) N-Acetylneuraminate <=> CMP-N-acetylneuraminate. CTP + N-Acetylneuraminate <=> Diphosphate + CMP-N-acetylneuraminate (R01117, EC 2.7.7.43). Catalysed by N-acylneuraminate/3-deoxy-D-glycero-D-galacto-nononate cytidylyltransferase: CMAS (117090398).
(6) CMP-N-acetylneuraminate <=> CMP-N-glycoloylneuraminate. CMP-N-acetylneuraminate + 2 Ferrocytochrome b5 + Oxygen + 2 H+ <=> CMP-N-glycoloylneuraminate + 2 Ferricytochrome b5 + H2O (R01115, EC 1.14.18.2). Catalysed by CMP-N-acetylneuraminate monooxygenase: 117086820.

UDP-GlcNAc biosynthesis, eukaryotes, Fru-6P => UDP-GlcNAc (module M00892, complete in this genome)
(1) D-Fructose 6-phosphate => D-Glucosamine 6-phosphate. L-Glutamine + D-Fructose 6-phosphate <=> L-Glutamate + D-Glucosamine 6-phosphate (R00768, EC 2.6.1.16). Catalysed by glutamine---fructose-6-phosphate transaminase (isomerizing): GFPT2 (117064807), GFPT1 (117099784).
(2) D-Glucosamine 6-phosphate => N-Acetyl-D-glucosamine 6-phosphate. Acetyl-CoA + D-Glucosamine 6-phosphate <=> CoA + N-Acetyl-D-glucosamine 6-phosphate (R02058, EC 2.3.1.4). Catalysed by glucosamine-phosphate N-acetyltransferase: GNPNAT1 (117069638).
(3) N-Acetyl-D-glucosamine 6-phosphate <=> N-Acetyl-alpha-D-glucosamine 1-phosphate (R08193, EC 5.4.2.3). Catalysed by phosphoacetylglucosamine mutase: PGM3 (117097565).
(4) N-Acetyl-alpha-D-glucosamine 1-phosphate => UDP-N-acetyl-alpha-D-glucosamine. UTP + N-Acetyl-alpha-D-glucosamine 1-phosphate <=> Diphosphate + UDP-N-acetyl-alpha-D-glucosamine (R00416, EC 2.7.7.23). Catalysed by UDP-N-acetylglucosamine/UDP-N-acetylgalactosamine diphosphorylase: UAP1 (117074517), UAP1L1 (117099117).

UDP-Glc biosynthesis, Glc => UDP-Glc (module M00549, complete in this genome)
(1) alpha-D-Glucose => alpha-D-Glucose 6-phosphate. ATP + alpha-D-Glucose <=> ADP + alpha-D-Glucose 6-phosphate (R01786, EC 2.7.1.1, 2.7.1.2). Catalysed by hexokinase: HK2 (117062074), HK3 (117065352), HKDC1 (117082732), HK1 (117082733), 117099756; glucokinase: GCK (117073299).
(2) alpha-D-Glucose 6-phosphate => D-Glucose 1-phosphate. D-Glucose 1-phosphate <=> alpha-D-Glucose 6-phosphate (R00959, EC 5.4.2.2). Catalysed by phosphoglucomutase: PGM1 (117092021); phosphoglucomutase / phosphopentomutase: PGM2 (117085264).
(3) D-Glucose 1-phosphate => UDP-glucose. UTP + D-Glucose 1-phosphate <=> Diphosphate + UDP-glucose (R00289, EC 2.7.7.9). Catalysed by UTP--glucose-1-phosphate uridylyltransferase: UGP2 (117063071).

GDP-Man biosynthesis, Man => GDP-Man (module M01015, complete in this genome)
(1) D-Mannose => D-Mannose 6-phosphate. ATP + D-Mannose <=> ADP + D-Mannose 6-phosphate (R01326, EC 2.7.1.1). Catalysed by hexokinase: HK2, HK3, HKDC1, HK1, 117099756.
(2) D-Mannose 6-phosphate <=> D-Mannose 1-phosphate (R01818, EC 5.4.2.8). Catalysed by phosphomannomutase: PMM1 (117096409), PMM2 (117097673).
(3) D-Mannose 1-phosphate => GDP-mannose. GTP + D-Mannose 1-phosphate <=> Diphosphate + GDP-mannose (R00885, EC 2.7.7.13). Catalysed by mannose-1-phosphate guanylyltransferase: GMPPB (117081566), GMPPA (117094479).

UDP-Gal biosynthesis, Gal => UDP-Gal (module M00554, complete in this genome)
(1) alpha-D-Galactose => alpha-D-Galactose 1-phosphate. ATP + alpha-D-Galactose <=> ADP + alpha-D-Galactose 1-phosphate (R01092, EC 2.7.1.6). Catalysed by galactokinase: GALK1 (117066691).
(2) alpha-D-Galactose 1-phosphate => UDP-alpha-D-galactose. UDP-glucose + alpha-D-Galactose 1-phosphate <=> D-Glucose 1-phosphate + UDP-alpha-D-galactose (R00955, EC 2.7.7.12). Catalysed by UDPglucose--hexose-1-phosphate uridylyltransferase: GALT (117099036).

GDP-L-Fuc biosynthesis, GDP-Man => GDP-L-Fuc (module M01016, complete in this genome)
(1) GDP-mannose => GDP-4-dehydro-6-deoxy-D-mannose. GDP-mannose <=> GDP-4-dehydro-6-deoxy-D-mannose + H2O (R00888, EC 4.2.1.47). Catalysed by GDPmannose 4,6-dehydratase: GMDS (117086610).
(2) GDP-4-dehydro-6-deoxy-D-mannose => GDP-L-fucose. GDP-L-fucose + NADP+ <=> GDP-4-dehydro-6-deoxy-D-mannose + NADPH + H+ (R05692, EC 1.1.1.271). Catalysed by GDP-L-fucose synthase: GFUS (117078837).

GDP-L-Fuc biosynthesis, L-Fuc => GDP-L-Fuc (module M01001, complete in this genome)
(1) L-Fucose => L-Fucose 1-phosphate. ATP + L-Fucose <=> ADP + L-Fucose 1-phosphate (R03161, EC 2.7.1.52). Catalysed by fucokinase: FCSK (117088031).
(2) L-Fucose 1-phosphate => GDP-L-fucose. GTP + L-Fucose 1-phosphate <=> Diphosphate + GDP-L-fucose (R01951, EC 2.7.7.30). Catalysed by fucose-1-phosphate guanylyltransferase: FPGT (117092104).

UDP-Xyl/L-Ara biosynthesis, UDP-Glc => UDP-Xyl => UDP-L-Ala (module M00997, partly present)
(1) UDP-glucose => UDP-glucuronate. UDP-glucose + H2O + 2 NAD+ <=> UDP-glucuronate + 2 NADH + 2 H+ (R00286, EC 1.1.1.22). Catalysed by UDPglucose 6-dehydrogenase: UGDH (117085291).
(2) UDP-glucuronate => UDP-D-xylose. UDP-glucuronate <=> UDP-D-xylose + CO2 (R01384, EC 4.1.1.35). Catalysed by UDP-glucuronate decarboxylase: UXS1 (117062256).
(3) UDP-D-xylose <=> UDP-L-arabinose. Reaction R01473. No gene is listed for this step.

Further reactions
- dTDP-glucose => dTDP-4-oxo-6-deoxy-D-glucose. dTDP-glucose <=> dTDP-4-oxo-6-deoxy-D-glucose + H2O (R06513, EC 4.2.1.46). Catalysed by dTDP-glucose 4,6-dehydratase: TGDS (117063612).
- D-Fructose 6-phosphate <=> D-Mannose 6-phosphate. D-Mannose 6-phosphate <=> D-Fructose 6-phosphate (R00772, EC 5.3.1.8). Catalysed by mannose-6-phosphate isomerase: MPI (117070357).
- N-Acetyl-alpha-D-galactosamine 1-phosphate => UDP-N-acetyl-D-galactosamine. UTP + N-Acetyl-alpha-D-galactosamine 1-phosphate <=> Diphosphate + UDP-N-acetyl-D-galactosamine (R10183, EC 2.7.7.83). Catalysed by UDP-N-acetylglucosamine/UDP-N-acetylgalactosamine diphosphorylase: UAP1, UAP1L1.
- D-Mannose 6-phosphate => 3-Deoxy-D-glycero-D-galacto-non-2-ulopyranosonate 9-phosphate. Phosphoenolpyruvate + D-Mannose 6-phosphate + H2O <=> 3-Deoxy-D-glycero-D-galacto-non-2-ulopyranosonate 9-phosphate + Orthophosphate (R11439, EC 2.5.1.132). Catalysed by sialic acid synthase: NANS.
- 3-Deoxy-D-glycero-D-galacto-non-2-ulopyranosonate => CMP-3-deoxy-D-glycero-D-galacto-non-2-ulopyranosonate. CTP + 3-Deoxy-D-glycero-D-galacto-non-2-ulopyranosonate <=> Diphosphate + CMP-3-deoxy-D-glycero-D-galacto-non-2-ulopyranosonate (R11441, EC 2.7.7.92). Catalysed by N-acylneuraminate/3-deoxy-D-glycero-D-galacto-nononate cytidylyltransferase: CMAS.
- myo-Inositol => D-Glucuronate. myo-Inositol + Oxygen <=> D-Glucuronate + H2O (R01184, EC 1.13.99.1). Catalysed by inositol oxygenase: MIOX (117096258).
- N-Acetyl-D-glucosamine => N-Acetyl-D-glucosamine 6-phosphate. ATP + N-Acetyl-D-glucosamine <=> ADP + N-Acetyl-D-glucosamine 6-phosphate (R01201, EC 2.7.1.59). Catalysed by N-acetylglucosamine kinase: NAGK (117061993).
- UDP-glucose <=> UDP-alpha-D-galactose (R00291, EC 5.1.3.2). Catalysed by UDP-glucose 4-epimerase: GALE (117093132).
- alpha-D-Glucose 6-phosphate <=> D-Fructose 6-phosphate (R13199, EC 5.3.1.9). Catalysed by glucose-6-phosphate isomerase: GPI (117092307).
- D-Fructose => D-Fructose 6-phosphate. ATP + D-Fructose <=> ADP + D-Fructose 6-phosphate (R00760, EC 2.7.1.1). Catalysed by hexokinase: HK2, HK3, HKDC1, HK1, 117099756.
- D-Glucosamine => D-Glucosamine 6-phosphate. ATP + D-Glucosamine <=> ADP + D-Glucosamine 6-phosphate (R01961, EC 2.7.1.1). Catalysed by hexokinase: HK2, HK3, HKDC1, HK1, 117099756.
- N-Acetyl-D-galactosamine => N-Acetyl-alpha-D-galactosamine 1-phosphate. N-Acetyl-D-galactosamine + ATP <=> N-Acetyl-alpha-D-galactosamine 1-phosphate + ADP (R08967, EC 2.7.1.157). Catalysed by N-acetylgalactosamine kinase: GALK2 (117070679), 117097537.

Modules complete in this genome
- UDP-Glc biosynthesis, Glc => UDP-Glc (M00549)
- UDP-Gal biosynthesis, Gal => UDP-Gal (M00554)
- UDP-GlcNAc biosynthesis, eukaryotes, Fru-6P => UDP-GlcNAc (M00892)
- CMP-Neu5Ac/Neu5Gc biosynthesis, animals, UDP-GlcNAc => CMP-Neu5Ac => CMP-Neu5Gc (M00955)
- GDP-L-Fuc biosynthesis, GDP-Man => GDP-L-Fuc (M01016)
- UDP-GlcNAc biosynthesis, GlcNAc => UDP-GlcNAc (M01003)
- GDP-Man biosynthesis, Man => GDP-Man (M01015)
- GDP-L-Fuc biosynthesis, L-Fuc => GDP-L-Fuc (M01001)
- GDP-Man biosynthesis, Fru-6P => GDP-Man (M01000)
